Roseibacterium-elongatum (paromita98/RECONSTRUCTION-OF-GENOME-SCALE-METABOLIC-MODEL): gentisate degradation II
Organism: Roseicyclus elongatus
3 reactions and 2 genes.

reaction | equation | compartment | EC | gene rule | PMID
(R)-Malate:NAD+ oxidoreductase (decarboxylating) | NAD + D-Malate -> CO2 + Pyruvate + NADH | cytosol | 1.1.1.83 | NZ_CP004372_1_2514005_2515063 | -
(R)-Malate hydro-lyase | D-Malate <-> H2O + Maleate | cytosol | 4.2.1.31 | NZ_CP004372_1_1228113_1227511 | -
Gentisate:oxygen 1,2-oxidoreductase (decyclizing) | O2 + Gentisate -> H+ + Maleylpyruvate | cytosol | 1.13.11.4 | - | -